N-glycan degradation in Enterococcus faecium 504
Subsystem of AGORA2 Enterococcus faecium 504, a genome-scale metabolic model of Enterococcus faecium 504, version 2.01. It holds 7 reactions and 10 genes.

reaction | equation | compartment | EC | gene rule | PMID
alpha-L-fucoside fucohydrolase | alpha-L-Fucoside + H2O <=> L-fucose + alcohol | cytosol | - | WP_002297693.1 or HMPREF1347_RS06860 | -
CMP-N-acetylneuraminate:alpha-N-acetylneuraminyl-2,3-beta-D-galactoside alpha-2,8-N-acetylneuraminyltransferase | CMP-N-acetyl-beta-neuraminate(2-) + alpha-N-acetylneuraminosyl-(2->3)-beta-D-galactosyl-(1->4)-beta-D-glucosylceramide(1-) <=> CMP + GD3 + H+ | cytosol | - | HMPREF1347_RS12540 | -
CMP-N-acetylneuraminate:alpha-N-acetylneuraminyl-2,3-beta-D-galactoside alpha-2,8-N-acetylneuraminyltransferase | alpha-N-Acetylneuraminyl-2,3-beta-D-galactosyl-R + CMP-N-acetyl-beta-neuraminate(2-) <=> alpha-N-Acetylneuraminyl-2,8-alpha-N-acetylneuraminyl-2,3-beta-D- galactosyl-R + CMP + H+ | cytosol | - | HMPREF1347_RS12540 | -
Acylneuraminyl hydrolase | N-acetylneuraminate + GT1b <=> GQ1 + H2O | cytosol | - | HMPREF1347_RS08470 or HMPREF1347_RS12955 or HMPREF1347_RS15145 or HMPREF1347_RS07755 or HMPREF1347_RS06750 | -
Acylneuraminyl hydrolase | N-acetylneuraminate + D-galactosyl-N-acylsphingosine + H+ <=> N-Acetylneuraminyl-Galactosylceramide + H2O | cytosol | - | HMPREF1347_RS15145 or HMPREF1347_RS07755 or HMPREF1347_RS12955 or HMPREF1347_RS08470 or HMPREF1347_RS06750 | -
D-Fuconate hydro-lyase | D-Fuconate <=> 2-Dehydro-3-deoxy-D-fuconate + H2O | cytosol | - | WP_002325204.1 | -
D-Galactosyl-N-acetyl-D-galactosaminyl-(N-acetylneuraminyl)-D- galactosyl-D-glucosylceramide galactohydrolase | ganglioside GM1 + H2O <=> N-Acetyl-D-galactosaminyl-1,4-beta-N-acetylneuraminyl-2,3-alpha-D- galactosyl-1,4-beta-D-glucosylceramide + D-Galactose | cytosol | - | WP_002327845.1 | -

Genes: WP_002297693.1, HMPREF1347_RS06860, HMPREF1347_RS12540, HMPREF1347_RS08470, HMPREF1347_RS12955, HMPREF1347_RS15145, HMPREF1347_RS07755, HMPREF1347_RS06750, WP_002325204.1, WP_002327845.1